Tryptophan metabolism in Staphylococcus aureus (strain Newman)
Subsystem of Path2Models BMID000000141319, a genome-scale metabolic model of Staphylococcus aureus (strain Newman). It holds 9 reactions and 9 genes.
The model assigns no subsystems; reactions are grouped by the KEGG pathway of their KEGG reaction, so a group may be only a fragment of its pathway. Arrows are two-way because the pipeline did not curate directions.

- CoA + acetoacetyl-CoA(4-) ⇌ 2 acetyl-CoA(4-) in the intracellular. Acetyl-CoA:acetyl-CoA C-acetyltransferase (EC 2.3.1.16, 2.3.1.9), encoded by NWMN_0346.
- 2 H(+) + 2 hydrogen peroxide + 2 superoxide + Cinnavalininate ⇌ 2 3-hydroxyanthranilate + 4 dioxygen in the intracellular. R02670 (EC 1.11.1.21, 1.11.1.6), encoded by NWMN_1246.
- H(+) + (5-hydroxyindol-3-yl)acetate + hydrogen peroxide ⇌ (5-hydroxyindol-3-yl)acetaldehyde + H2O + dioxygen in the intracellular. 5-hydroxyindoleacetaldehyde:oxygen oxidoreductase (EC 1.2.3.1), encoded by NWMN_0113 or NWMN_1858 or NWMN_2026.
- 2 H(+) + NADH(2-) + (5-hydroxyindol-3-yl)acetate ⇌ (5-hydroxyindol-3-yl)acetaldehyde + H2O + NAD(+) in the intracellular. 5-Hydroxyindoleacetaldehyde:NAD+ oxidoreductase (EC 1.2.1.3), encoded by NWMN_0113 or NWMN_1858 or NWMN_2026.
- H(+) + NADH(2-) + acetoacetyl-CoA(4-) ⇌ (S)-3-hydroxybutanoyl-CoA(4-) + NAD(+) in the intracellular. (S)-3-Hydroxybutanoyl-CoA:NAD+ oxidoreductase (EC 1.1.1.157, 1.1.1.211, 1.1.1.35), encoded by NWMN_0168.
- CoA + 2-oxoadipate(2-) + NAD(+) ⇌ NADH(2-) + CO(2) + glutaryl-CoA(5-) in the intracellular. 2-oxoadipate dehydrogenase complex (EC 1.2.1.52, 1.2.4.2, 1.8.1.4, 2.3.1.61), encoded by NWMN_1326.
- CO(2) + crotonoyl-CoA(4-) + a reduced electron-transfer flavoprotein ⇌ Electron-transferring flavoprotein + glutaryl-CoA(5-) in the intracellular. Glutaryl-CoA:(acceptor) 2,3-oxidoreductase (decarboxylating) (EC 1.3.8.6, 1.3.99.7), encoded by NWMN_0169.
- H(+) + 3-(indol-3-yl)pyruvate ⇌ CO(2) + indole-3-acetaldehyde in the intracellular. 3-(indol-3-yl)pyruvate carboxy-lyase [(2-indol-3-yl)acetaldehyde-forming] (EC 4.1.1.43, 4.1.1.74), encoded by NWMN_0132.
- H2O + indole-3-acetaldehyde + NAD(+) ⇌ 2 H(+) + NADH(2-) + indole-3-acetate in the intracellular. Indole-3-acetaldehyde:NAD+ oxidoreductase (EC 1.2.1.3), encoded by NWMN_0113 or NWMN_1858 or NWMN_2026.